De Novo Triacylglycerol Biosynthesis TG(16:0/20:3(8Z,11Z,14Z)/22:6(4Z,7Z,10Z,13Z,16Z,19Z)) (SMP0089404, PW090424)

Organism: Rattus norvegicus
Category: Metabolic

Description
A triglyceride (TG, triacylglycerol, TAG, or triacylglyceride) is an ester derived from glycerol and three fatty acids. Triglycerides are the main constituents of body fat in humans and other animals, as well as vegetable fat. They are also present in the blood to enable the bidirectional transference of adipose fat and blood glucose from the liver, and are a major component of human skin oils (Wikipedia). De novo biosynthesis of triglycerides is also known as the phosphatidic acid pathway, and it is mainly associated with the liver and adipose tissue. All membrane-localized enzymes are coloured dark green in the image. First, dihydroxyacetone phosphate (or glycerone phosphate) from glycolysis is used by the cytosolic enzyme glycerol-3-phosphate dehydrogenase [NAD(+)] to synthesize sn-glycerol 3-phosphate. Second, the mitochondrial outer membrane enzyme glycerol-3-phosphate acyltransferase esterifies an acyl-group to the sn-1 position of sn-glycerol 3-phosphate to form 1-acyl-sn-glycerol 3-phosphate (lysophosphatidic acid or LPA). The next three steps are localized to the endoplasmic reticulum membrane. The enzyme 1-acyl-sn-glycerol-3-phosphate acyltransferase converts LPA into phosphatidic acid (1,2-diacyl-sn-glycerol 3-phosphate) by esterifying an acyl-group to the sn-2 position of the glycerol backbone. Next, magnesium-dependent phosphatidate phosphatase catalyzes the conversion of phosphatidic acid into diacylglycerol. Last, the enzyme diacylglycerol O-acyltransferase synthesizes triacylglycerol from diacylglycerol and a fatty acyl-CoA.

Reactions
1. NADH + Dihydroxyacetone phosphate + Hydrogen Ion => NAD + Glycerol 3-phosphate; catalyst: Glycerol-3-phosphate dehydrogenase [NAD(+)], cytoplasmic (Gpd1l)
2. Palmityl-CoA + Glycerol 3-phosphate => Coenzyme A + LPA(16:0/0:0); catalyst: Glycerol-3-phosphate acyltransferase 2, mitochondrial (Gpat2)
3. Transport: LPA(16:0/0:0) [Mitochondrial Outer Membrane] => LPA(16:0/0:0) [Endoplasmic Reticulum Membrane]
4. Dihomo-gamma-Linolenoyl-CoA + LPA(16:0/0:0) => Coenzyme A + PA(16:0/20:3(8Z,11Z,14Z)); catalyst: 1-acylglycerol-3-phosphate O-acyltransferase 1
5. Water + PA(16:0/20:3(8Z,11Z,14Z)) => DG(16:0/20:3(8Z,11Z,14Z)/0:0) + Phosphate; catalyst: Lipin 2
6. Docosahexaenoyl-CoA + DG(16:0/20:3(8Z,11Z,14Z)/0:0) => Coenzyme A + TG(16:0/20:3(8Z,11Z,14Z)/22:6(4Z,7Z,10Z,13Z,16Z,19Z)); catalyst: Diacylglycerol O-acyltransferase (Dgat1)

Linked pathways
Glycolysis via Dihydroxyacetone phosphate

Proteins
Glycerol-3-phosphate dehydrogenase [NAD(+)] (Gpd1l, D3ZAP9); Glycerol-3-phosphate acyltransferase 2, mitochondrial (Gpat2, D3ZI76); 1-acylglycerol-3-phosphate O-acyltransferase 1; Lipin 2; Diacylglycerol O-acyltransferase 1 (Dgat1, Q9ERM3)

Metabolites
Coenzyme A; DG(16:0/20:3(8Z,11Z,14Z)/0:0); Dihomo-gamma-Linolenoyl-CoA; Dihydroxyacetone phosphate; Docosahexaenoyl-CoA; Glycerol 3-phosphate; Hydrogen Ion; LPA(16:0/0:0); NAD; NADH; PA(16:0/20:3(8Z,11Z,14Z)); Palmityl-CoA; Phosphate; TG(16:0/20:3(8Z,11Z,14Z)/22:6(4Z,7Z,10Z,13Z,16Z,19Z)); Water